Drug metabolism in Helicobacter pylori GAM245Ai
Subsystem of AGORA2 Helicobacter pylori GAM245Ai, a genome-scale metabolic model of Helicobacter pylori GAM245Ai, version 2.01. It holds 4 reactions and 2 genes.
Reactions are grouped by the subsystem they have in other AGORA2 strains.

reaction | equation | compartment | EC | gene rule | PMID
CAP_NR: Chloramphenicol Microbiota nitroreduction | Chloramphenicol + H+ + NADPH <=> H2O + NADP+ + Nitrosochloramphenicol | cytoplasm | - | 1159036.3.1074.peg or 1159036.3.1075.peg | -
CCOuqpp: Cytochrome Cbb3 oxidase (Ubiquinol), periplasmatic | 4 H+ [cytoplasm] + 0.5 O2 [cytoplasm] + Ubiquinol-8 [cytoplasm] => H2O [cytoplasm] + 4 H+ [periplasm] + Ubiquinone-8 [cytoplasm] | several | - | - | -
CZP_NR: Clonazepam Microbiota nitroreduction | Clonazepam + 3 H+ + 3 NADPH <=> 7-Aminoclonazepam + 2 H2O + 3 NADP+ | cytoplasm | - | 1159036.3.1074.peg or 1159036.3.1075.peg | -
NZP_NR: Nitrazepam Microbiota nitroreduction | 3 H+ + 3 NADPH + Nitrazepam, Benzalin, Neozepam <=> 7-Amino Nitrozepam + 2 H2O + 3 NADP+ | cytoplasm | - | 1159036.3.1074.peg or 1159036.3.1075.peg | -

Genes: 1159036.3.1074.peg, 1159036.3.1075.peg